# Tyrosine metabolism - Acinetobacter baumannii AB5075-UW
KEGG pathway aban00350
Organism: Acinetobacter baumannii AB5075-UW (Prokaryotes > Bacteria > other Gammaproteobacteria > Acinetobacter)
Projected from a reference pathway through KEGG orthologs, so not all of it need apply to this organism.
Class: Metabolism > Amino acid metabolism

## Tyrosine degradation, tyrosine => homogentisate (module M00044, partly present)
Step 1: L-Tyrosine <=> 3-(4-Hydroxyphenyl)pyruvate. L-Tyrosine + 2-Oxoglutarate <=> 3-(4-Hydroxyphenyl)pyruvate + L-Glutamate (R00734, EC 2.6.1.1, 2.6.1.57, 2.6.1.9). Catalysed by aspartate aminotransferase: aspC (ABUW_1043); histidinol-phosphate aminotransferase: hisC (ABUW_3247); aromatic-amino-acid transaminase: araT (ABUW_3810).
Step 2: 3-(4-Hydroxyphenyl)pyruvate => Homogentisate. 3-(4-Hydroxyphenyl)pyruvate + Oxygen <=> Homogentisate + CO2 (R02521, EC 1.13.11.27). Catalysed by 4-hydroxyphenylpyruvate dioxygenase: hppD (ABUW_0066).
Step 3: Homogentisate => 4-Maleylacetoacetate. Reaction R02519. No gene is listed for this step.
Step 4: 4-Maleylacetoacetate <=> 4-Fumarylacetoacetate (R03181, EC 5.2.1.2). Catalysed by maleylacetoacetate isomerase: maiA (ABUW_0069).
Step 5: 4-Fumarylacetoacetate => Acetoacetate + Fumarate. Acetoacetate + Fumarate <=> 4-Fumarylacetoacetate + H2O (R01364, EC 3.7.1.2). Catalysed by fumarylacetoacetase: fahA (ABUW_0070).

## Further reactions
* 5-Carboxymethyl-2-hydroxymuconate <=> 5-Carboxy-2-oxohept-3-enedioate (R04379, EC 5.3.3.10). Catalysed by 5-carboxymethyl-2-hydroxymuconate isomerase: hpcD (ABUW_1626).
* 3,4-Dihydroxyphenylacetaldehyde => 3,4-Dihydroxyphenylacetate. 3,4-Dihydroxyphenylacetaldehyde + NAD+ + H2O <=> 3,4-Dihydroxyphenylacetate + NADH + H+ (R03300, EC 1.2.1.39). Catalysed by phenylacetaldehyde dehydrogenase: feaB (ABUW_1869).
* Tyramine => 4-Hydroxyphenylacetaldehyde. Tyramine + H2O + Oxygen <=> 4-Hydroxyphenylacetaldehyde + Ammonia + Hydrogen peroxide (R02382, EC 1.4.3.21). Catalysed by primary-amine oxidase: tynA (ABUW_1867).
* 4-Hydroxyphenylacetaldehyde <=> 4-Hydroxyphenylacetate. 4-Hydroxyphenylacetaldehyde + NAD+ + H2O <=> 4-Hydroxyphenylacetate + NADH + H+ (R02695, EC 1.2.1.39). Catalysed by phenylacetaldehyde dehydrogenase: feaB.
* 4-Hydroxyphenylacetate => 3,4-Dihydroxyphenylacetate. 4-Hydroxyphenylacetate + Oxygen + NADH + H+ <=> 3,4-Dihydroxyphenylacetate + NAD+ + H2O (R02698, EC 1.14.14.9). Catalysed by 4-hydroxyphenylacetate 3-hydroxylase, reductase component: ABUW_1865.
* Succinate semialdehyde => Succinate. Succinate semialdehyde + NAD+ + H2O <=> Succinate + NADH + H+ (R00713, EC 1.2.1.16). Catalysed by succinate-semialdehyde dehydrogenase / glutarate-semialdehyde dehydrogenase: gabD1 (ABUW_0204), gabD2 (ABUW_2492), gabD3 (ABUW_3073).
* Succinate semialdehyde => Succinate. Succinate semialdehyde + NADP+ + H2O <=> Succinate + NADPH + H+ (R00714, EC 1.2.1.16, 1.2.1.79). Catalysed by succinate-semialdehyde dehydrogenase / glutarate-semialdehyde dehydrogenase: gabD1, gabD2, gabD3.
* Dopamine => 3,4-Dihydroxyphenylacetaldehyde. Dopamine + H2O + Oxygen <=> 3,4-Dihydroxyphenylacetaldehyde + Ammonia + Hydrogen peroxide (R04300, EC 1.4.3.21). Catalysed by primary-amine oxidase: tynA.
* 3,4-Dihydroxyphenylethyleneglycol <=> 3,4-Dihydroxymandelaldehyde. 3,4-Dihydroxyphenylethyleneglycol + NAD+ <=> 3,4-Dihydroxymandelaldehyde + NADH + H+ (R04880, EC 1.1.1.1). Catalysed by S-(hydroxymethyl)glutathione dehydrogenase / alcohol dehydrogenase: adhC (ABUW_2057); alcohol dehydrogenase: ABUW_1624.
